Pathway: Nitrotoluene degradation - Corynebacterium ulcerans 210931
KEGG pathway cuq00633
Organism: Corynebacterium ulcerans 210931 (Prokaryotes > Bacteria > Actinomycetota > Corynebacterium)
Genes are placed on KEGG's reference pathway by orthology. The organism may not use every step.
Class: Metabolism > Xenobiotics biodegradation and metabolism

Reactions
- Trinitrotoluene => 4-Hydroxylamino-2,6-dinitrotoluene. Trinitrotoluene + 2 NADPH + 2 H+ <=> 4-Hydroxylamino-2,6-dinitrotoluene + 2 NADP+ + H2O (R08014, EC 1.-.-.-). Catalysed by N-ethylmaleimide reductase: nemA (Cul210931_0362).
- Trinitrotoluene => 4-Hydroxylamino-2,6-dinitrotoluene. Trinitrotoluene + 2 NADH + 2 H+ <=> 4-Hydroxylamino-2,6-dinitrotoluene + 2 NAD+ + H2O (R08017, EC 1.-.-.-). Catalysed by N-ethylmaleimide reductase: nemA.
- Trinitrotoluene => 2-Hydroxylamino-4,6-dinitrotoluene. Trinitrotoluene + 2 NADH + 2 H+ <=> 2-Hydroxylamino-4,6-dinitrotoluene + 2 NAD+ + H2O (R08042, EC 1.-.-.-). Catalysed by N-ethylmaleimide reductase: nemA.
